# Metabolic pathways - Terriglobus albidus (part 4 of 7)
KEGG pathway talb01100
Organism: Terriglobus albidus (Prokaryotes > Bacteria > Acidobacteriota > Terriglobus)
Genes are placed on KEGG's reference pathway by orthology. The organism may not use every step.

## Trehalose biosynthesis, D-glucose-1P => trehalose (module M00565, partly present)
(2) ADP-glucose <=> Amylose. ADP-glucose + Amylose <=> ADP + Amylose (R02421, EC 2.4.1.21). Catalysed by starch synthase: glgA (FTW19_15510).
(3) Amylose <=> Starch. Reaction R02110. No gene is listed for this step.
(4) Starch <=> Maltodextrin. Starch + n H2O <=> (n+1) Maltodextrin (R11261, EC 3.2.1.68). Catalysed by isoamylase: FTW19_12835.
(5) Maltodextrin <=> 1-alpha-D-[(1->4)-alpha-D-Glucosyl](n-1)-alpha-D-glucopyranoside (R01824, EC 5.4.99.15). Catalysed by (1->4)-alpha-D-glucan 1-alpha-D-glucosylmutase: treY (FTW19_00755).
(6) 1-alpha-D-[(1->4)-alpha-D-Glucosyl](n-1)-alpha-D-glucopyranoside <=> alpha,alpha-Trehalose. 1-alpha-D-[(1->4)-alpha-D-Glucosyl](n-1)-alpha-D-glucopyranoside + H2O <=> alpha,alpha-Trehalose + Maltodextrin (R11256, EC 3.2.1.141). Catalysed by maltooligosyltrehalose trehalohydrolase: treZ (FTW19_00750), treZ (FTW19_08025).

## Pyrimidine deoxyribonucleotide biosynthesis, UDP => dTTP (module M00938, partly present)
(1) UDP <=> dUDP. Reaction R02018 (FTW19_07135, FTW19_25275, FTW19_25280), as in step 7 of module M00053.
(2) dUDP <=> dUTP. Reaction R02331 (FTW19_24080), as in step 8 of module M00053.
(3) dUTP <=> dUMP. dUTP + H2O <=> dUMP + Diphosphate (R02100, EC 3.6.1.23). Catalysed by dUTP diphosphatase: FTW19_03325.
(4) dUMP <=> dTMP. Reaction R02101 or R06613. No gene is listed for this step.
(5) dTMP <=> dTDP. ATP + dTMP <=> ADP + dTDP (R02094, EC 2.7.4.9). Catalysed by dTMP kinase: tmk (FTW19_16635).
(6) dTDP <=> dTTP. ATP + dTDP <=> ADP + dTTP (R02093, EC 2.7.4.6). Catalysed by nucleoside-diphosphate kinase: FTW19_24080.

## Menaquinone biosynthesis, futalosine pathway (module M00930, partly present)
(1) Chorismate <=> 3-[(1-Carboxyvinyl)oxy]benzoate. Chorismate <=> 3-[(1-Carboxyvinyl)oxy]benzoate + H2O (R10666, EC 4.2.1.151). Catalysed by chorismate dehydratase: FTW19_11390.
(2) 3-[(1-Carboxyvinyl)oxy]benzoate <=> 6-Amino-6-deoxyfutalosine. S-Adenosyl-L-methionine + 3-[(1-Carboxyvinyl)oxy]benzoate + H2O <=> 6-Amino-6-deoxyfutalosine + L-Methionine + HCO3- (R10667, EC 2.5.1.120). Catalysed by aminodeoxyfutalosine synthase: mqnE (FTW19_14115).
(3) 6-Amino-6-deoxyfutalosine <=> Futalosine. 6-Amino-6-deoxyfutalosine + H2O <=> Futalosine + Ammonia (R10695, EC 3.5.4.40). Catalysed by aminodeoxyfutalosine deaminase: add (FTW19_06895).
(4) Futalosine <=> Dehypoxanthine futalosine. Reaction R08587. No gene is listed for this step.
(5) Dehypoxanthine futalosine <=> Cyclic dehypoxanthine futalosine. Dehypoxanthine futalosine + S-Adenosyl-L-methionine <=> Cyclic dehypoxanthine futalosine + 5'-Deoxyadenosine + L-Methionine (R08588, EC 1.21.98.1). Catalysed by cyclic dehypoxanthinyl futalosine synthase: mqnC (FTW19_07255).
(6) Cyclic dehypoxanthine futalosine <=> 1,4-Dihydroxy-6-naphthoate. Cyclic dehypoxanthine futalosine <=> 1,4-Dihydroxy-6-naphthoate + Glycerone (R08589, EC 4.1.99.29). Catalysed by 5,8-dihydroxy-2-naphthoate synthase: FTW19_14030.

## Ascorbate biosynthesis, animals, glucose-1P => ascorbate (module M00129, partly present)
(1) D-Glucose 1-phosphate <=> UDP-glucose. Reaction R00289 (galU), as in step 3 of module M00549.
(2) UDP-glucose <=> UDP-glucuronate. UDP-glucose + H2O + 2 NAD+ <=> UDP-glucuronate + 2 NADH + 2 H+ (R00286, EC 1.1.1.22). Catalysed by UDPglucose 6-dehydrogenase: FTW19_16930.
(3) UDP-glucuronate <=> beta-D-Glucuronoside. Reaction R01383. No gene is listed for this step.
(4) beta-D-Glucuronoside <=> D-Glucuronate. H2O + beta-D-Glucuronoside <=> D-Glucuronate + Alcohol (R01478, EC 3.2.1.31). Catalysed by beta-glucuronidase: FTW19_15020.
(5) D-Glucuronate <=> L-Gulonate. Reaction R01481. No gene is listed for this step.
(6) L-Gulonate <=> L-Gulono-1,4-lactone. L-Gulono-1,4-lactone + H2O <=> L-Gulonate (R02933, EC 3.1.1.17). Catalysed by gluconolactonase: FTW19_13670, FTW19_21210.
(7) L-Gulono-1,4-lactone => Ascorbate. Reaction R03184 then R00647 or R10053. No gene is listed for this step.

## Glucuronate degradation, glucuronate => pyruvate + glyceraldehyde-3P (module M00061, partly present)
(1) D-Glucuronate <=> D-Fructuronate (R01482, EC 5.3.1.12). Catalysed by glucuronate isomerase: uxaC (FTW19_12975).
(2) D-Fructuronate <=> D-Mannonate. Reaction R02454. No gene is listed for this step.
(3) D-Mannonate <=> 2-Dehydro-3-deoxy-D-gluconate. D-Mannonate <=> 2-Dehydro-3-deoxy-D-gluconate + H2O (R05606, EC 4.2.1.8). Catalysed by mannonate dehydratase: FTW19_02230, uxuA (FTW19_09900); mannonate dehydratase: FTW19_05210.
(4) 2-Dehydro-3-deoxy-D-gluconate <=> 2-Dehydro-3-deoxy-6-phospho-D-gluconate. ATP + 2-Dehydro-3-deoxy-D-gluconate <=> ADP + 2-Dehydro-3-deoxy-6-phospho-D-gluconate (R01541, EC 2.7.1.45). Catalysed by 2-dehydro-3-deoxygluconokinase: FTW19_13010.
(5) 2-Dehydro-3-deoxy-6-phospho-D-gluconate <=> Pyruvate + D-Glyceraldehyde 3-phosphate. 2-Dehydro-3-deoxy-6-phospho-D-gluconate <=> D-Glyceraldehyde 3-phosphate + Pyruvate (R05605, EC 4.1.2.14). Catalysed by 2-dehydro-3-deoxyphosphogluconate aldolase / (4S)-4-hydroxy-2-oxoglutarate aldolase: eda (FTW19_13015).

## Tyrosine degradation, tyrosine => homogentisate (module M00044, partly present)
(1) L-Tyrosine <=> 3-(4-Hydroxyphenyl)pyruvate. L-Tyrosine + 2-Oxoglutarate <=> 3-(4-Hydroxyphenyl)pyruvate + L-Glutamate (R00734, EC 2.6.1.1, 2.6.1.9). Catalysed by aspartate aminotransferase: FTW19_19035; histidinol-phosphate aminotransferase: FTW19_19395, FTW19_19460, FTW19_24800.
(2) 3-(4-Hydroxyphenyl)pyruvate <=> Homogentisate. 3-(4-Hydroxyphenyl)pyruvate + Oxygen <=> Homogentisate + CO2 (R02521, EC 1.13.11.27). Catalysed by 4-hydroxyphenylpyruvate dioxygenase: hppD (FTW19_05630).
(3) Homogentisate <=> 4-Maleylacetoacetate. Homogentisate + Oxygen <=> 4-Maleylacetoacetate (R02519, EC 1.13.11.5). Catalysed by homogentisate 1,2-dioxygenase: FTW19_05640.
(4) 4-Maleylacetoacetate <=> 4-Fumarylacetoacetate. Reaction R03181. No gene is listed for this step.
(5) 4-Fumarylacetoacetate <=> Acetoacetate + Fumarate. Acetoacetate + Fumarate <=> 4-Fumarylacetoacetate + H2O (R01364, EC 3.7.1.2). Catalysed by fumarylacetoacetase: fahA (FTW19_05650).

## Adenine ribonucleotide degradation, AMP => Urate (module M00958, partly present)
(1) AMP <=> IMP. Reaction R00181. No gene is listed for this step.
(2) IMP <=> Inosine. Reaction R01126. No gene is listed for this step.
(3) From the substrate of step 1: AMP <=> Adenosine. Reaction R00183. No gene is listed for this step.
(4) Adenosine <=> Inosine. Adenosine + H2O <=> Inosine + Ammonia (R01560, EC 3.5.4.4). Catalysed by adenosine deaminase: FTW19_01620; purine-nucleoside/S-methyl-5'-thioadenosine phosphorylase / adenosine deaminase: pgeF (FTW19_08625).
(5) Inosine <=> Hypoxanthine. Inosine + Orthophosphate <=> Hypoxanthine + alpha-D-Ribose 1-phosphate (R01863, EC 2.4.2.1). Catalysed by purine-nucleoside phosphorylase: FTW19_11465; purine-nucleoside/S-methyl-5'-thioadenosine phosphorylase / adenosine deaminase: pgeF.
(6) Hypoxanthine <=> Xanthine. Hypoxanthine + NAD+ + H2O <=> Xanthine + NADH + H+ (R01768, EC 1.17.1.4). Catalysed by xanthine dehydrogenase YagR molybdenum-binding subunit: FTW19_01465, FTW19_02155; xanthine dehydrogenase YagS FAD-binding subunit: FTW19_01470, FTW19_02150; xanthine dehydrogenase YagT iron-sulfur-binding subunit: FTW19_01475, FTW19_02145.
(7) Xanthine <=> Urate. Reaction R02103 (FTW19_01465, FTW19_02155, FTW19_01470, FTW19_02150, FTW19_01475, FTW19_02145), as in step 1 of module M00546.

## CDP-Abe biosynthesis, Glc-1P => CDP-Abe (module M01030, partly present)
(1) D-Glucose 1-phosphate <=> CDP-glucose. CTP + D-Glucose 1-phosphate <=> Diphosphate + CDP-glucose (R00956, EC 2.7.7.33). Catalysed by glucose-1-phosphate cytidylyltransferase: rfbF (FTW19_08035), rfbF (FTW19_15125).
(2) CDP-glucose <=> CDP-4-dehydro-6-deoxy-D-glucose. CDP-glucose <=> CDP-4-dehydro-6-deoxy-D-glucose + H2O (R02426, EC 4.2.1.45). Catalysed by CDP-glucose 4,6-dehydratase: rfbG (FTW19_08030), rfbG (FTW19_15130).
(3) CDP-4-dehydro-6-deoxy-D-glucose <=> CDP-4-dehydro-3,6-dideoxy-D-glucose. CDP-4-dehydro-3,6-dideoxy-D-glucose + NAD+ + H2O <=> CDP-4-dehydro-6-deoxy-D-glucose + NADH + H+ (R03391, EC 1.17.1.1). Catalysed by CDP-4-dehydro-6-deoxyglucose reductase, E1: rfbH (FTW19_08040), rfbH (FTW19_15120). Alternatively: CDP-4-dehydro-3,6-dideoxy-D-glucose + NADP+ + H2O <=> CDP-4-dehydro-6-deoxy-D-glucose + NADPH + H+ (R03392, EC 1.17.1.1). Catalysed by CDP-4-dehydro-6-deoxyglucose reductase, E1: rfbH.
(4) CDP-4-dehydro-3,6-dideoxy-D-glucose <=> CDP-abequose. Reaction R08711. No gene is listed for this step.

## Phenylalanine biosynthesis, chorismate => phenylpyruvate => phenylalanine (module M00024, partly present)
(1) Chorismate <=> Prephenate (R01715, EC 5.4.99.5). Catalysed by chorismate mutase: pheA (FTW19_01730).
(2) Prephenate <=> Phenylpyruvate. Prephenate <=> Phenylpyruvate + H2O + CO2 (R01373, EC 4.2.1.51). Catalysed by prephenate dehydratase: FTW19_19635.
(3) Phenylpyruvate <=> L-Phenylalanine. L-Phenylalanine + 2-Oxoglutarate <=> Phenylpyruvate + L-Glutamate (R00694, EC 2.6.1.1, 2.6.1.9). Catalysed by aspartate aminotransferase: FTW19_19035; histidinol-phosphate aminotransferase: FTW19_19395, FTW19_19460, FTW19_24800.

## GABA (gamma-Aminobutyrate) shunt (module M00027, partly present)
(1) L-Glutamate <=> 4-Aminobutanoate. Reaction R00261. No gene is listed for this step.
(2) 4-Aminobutanoate <=> Succinate semialdehyde. 4-Aminobutanoate + 2-Oxoglutarate <=> Succinate semialdehyde + L-Glutamate (R01648, EC 2.6.1.19). Catalysed by 4-aminobutyrate aminotransferase: FTW19_07990.
(3) Succinate semialdehyde <=> Succinate. Succinate semialdehyde + NAD+ + H2O <=> Succinate + NADH + H+ (R00713, EC 1.2.1.16). Catalysed by succinate-semialdehyde dehydrogenase / glutarate-semialdehyde dehydrogenase: FTW19_00735, FTW19_13245. Alternatively: Succinate semialdehyde + NADP+ + H2O <=> Succinate + NADPH + H+ (R00714, EC 1.2.1.16, 1.2.1.79). Catalysed by succinate-semialdehyde dehydrogenase / glutarate-semialdehyde dehydrogenase: FTW19_00735, FTW19_13245.

## C10-C20 isoprenoid biosynthesis, bacteria (module M00364, partly present)
(1) Dimethylallyl diphosphate + Isopentenyl diphosphate <=> Geranyl diphosphate. Dimethylallyl diphosphate + Isopentenyl diphosphate <=> Diphosphate + Geranyl diphosphate (R01658, EC 2.5.1.1). Catalysed by geranylgeranyl diphosphate synthase, type II: FTW19_24910.
(2) Geranyl diphosphate + Isopentenyl diphosphate <=> trans,trans-Farnesyl diphosphate. Geranyl diphosphate + Isopentenyl diphosphate <=> Diphosphate + trans,trans-Farnesyl diphosphate (R02003, EC 2.5.1.10). Catalysed by geranylgeranyl diphosphate synthase, type II: FTW19_24910.
(3) trans,trans-Farnesyl diphosphate + Isopentenyl diphosphate <=> Geranylgeranyl diphosphate. trans,trans-Farnesyl diphosphate + Isopentenyl diphosphate <=> Diphosphate + Geranylgeranyl diphosphate (R02061, EC 2.5.1.29). Catalysed by geranylgeranyl diphosphate synthase, type II: FTW19_24910.

## Methionine degradation (module M00035, partly present)
(1) L-Methionine <=> S-Adenosyl-L-methionine. Orthophosphate + Diphosphate + S-Adenosyl-L-methionine <=> ATP + L-Methionine + H2O (R00177, EC 2.5.1.6). Catalysed by S-adenosylmethionine synthetase: FTW19_24660.
(2) S-Adenosyl-L-methionine <=> S-Adenosyl-L-homocysteine. S-Adenosyl-L-methionine + DNA cytosine <=> S-Adenosyl-L-homocysteine + 5-Methylcytosine in DNA (R04858, EC 2.1.1.37). Catalysed by DNA (cytosine-5)-methyltransferase 1: FTW19_01355.
(3) S-Adenosyl-L-homocysteine <=> L-Homocysteine. S-Adenosyl-L-homocysteine + H2O <=> Adenosine + L-Homocysteine (R00192, EC 3.13.2.1). Catalysed by adenosylhomocysteinase: FTW19_24740.
(4) L-Serine + L-Homocysteine <=> L-Cystathionine. Reaction R01290. No gene is listed for this step.

## C1-unit interconversion, prokaryotes (module M00140, partly present)
(1) Tetrahydrofolate <=> 5,10-Methylenetetrahydrofolate. Reaction R00945 (FTW19_02695), as in step 1 of module M00346.
(2) 5,10-Methylenetetrahydrofolate <=> 5,10-Methenyltetrahydrofolate. 5,10-Methylenetetrahydrofolate + NADP+ <=> 5,10-Methenyltetrahydrofolate + NADPH (R01220, EC 1.5.1.5). Catalysed by methylenetetrahydrofolate dehydrogenase (NADP+) / methenyltetrahydrofolate cyclohydrolase: FTW19_04990.
(3) 5,10-Methenyltetrahydrofolate <=> 10-Formyltetrahydrofolate. 5,10-Methenyltetrahydrofolate + H2O <=> 10-Formyltetrahydrofolate + H+ (R01655, EC 3.5.4.9). Catalysed by methylenetetrahydrofolate dehydrogenase (NADP+) / methenyltetrahydrofolate cyclohydrolase: FTW19_04990.
(4) 10-Formyltetrahydrofolate <=> Tetrahydrofolate. Reaction R00943. No gene is listed for this step.

## Pantothenate biosynthesis, valine/L-aspartate => pantothenate (module M00119, partly present)
(1) L-Valine <=> 3-Methyl-2-oxobutanoic acid. Reaction R01214 (FTW19_24190), as in step 5 of module M00019.
(2) 3-Methyl-2-oxobutanoic acid <=> 2-Dehydropantoate. 5,10-Methylenetetrahydrofolate + 3-Methyl-2-oxobutanoic acid + H2O <=> Tetrahydrofolate + 2-Dehydropantoate (R01226, EC 2.1.2.11). Catalysed by 3-methyl-2-oxobutanoate hydroxymethyltransferase: panB (FTW19_05915).
(3) 2-Dehydropantoate <=> (R)-Pantoate. Reaction R02472. No gene is listed for this step.
(4) New starting compound: L-Aspartate <=> beta-Alanine. Reaction R00489. No gene is listed for this step.
(5) (R)-Pantoate + beta-Alanine <=> Pantothenate. ATP + (R)-Pantoate + beta-Alanine <=> AMP + Diphosphate + Pantothenate (R02473, EC 6.3.2.1). Catalysed by pantoate--beta-alanine ligase: FTW19_05910.

## Isoleucine biosynthesis, pyruvate => 2-oxobutanoate (module M00535, partly present)
(1) Pyruvate <=> (R)-2-Methylmalate. Reaction R07399. No gene is listed for this step.
(2) (R)-2-Methylmalate <=> 2-Methylmaleate. (R)-2-Methylmalate <=> 2-Methylmaleate + H2O (R03896, EC 4.2.1.35). Catalysed by 3-isopropylmalate/(R)-2-methylmalate dehydratase large subunit: leuC; 3-isopropylmalate/(R)-2-methylmalate dehydratase small subunit: leuD.
(3) 2-Methylmaleate <=> D-erythro-3-Methylmalate. 2-Methylmaleate + H2O <=> D-erythro-3-Methylmalate (R03898, EC 4.2.1.35). Catalysed by 3-isopropylmalate/(R)-2-methylmalate dehydratase large subunit: leuC; 3-isopropylmalate/(R)-2-methylmalate dehydratase small subunit: leuD.
(4) D-erythro-3-Methylmalate <=> 2-Oxobutanoate. 2-Oxobutanoate + CO2 + NADH + H+ <=> D-erythro-3-Methylmalate + NAD+ (R00994, EC 1.1.1.85). Catalysed by 3-isopropylmalate dehydrogenase: leuB.

## Ketone body biosynthesis, acetyl-CoA => acetoacetate/3-hydroxybutyrate/acetone (module M00088, partly present)
(1) Acetyl-CoA <=> Acetoacetyl-CoA. 2 Acetyl-CoA <=> CoA + Acetoacetyl-CoA (R00238, EC 2.3.1.16, 2.3.1.9). Catalysed by acetyl-CoA C-acetyltransferase: FTW19_05595, FTW19_20155; acetyl-CoA acyltransferase: FTW19_09475.
(2) Acetoacetyl-CoA + Acetyl-CoA <=> (S)-3-Hydroxy-3-methylglutaryl-CoA. Reaction R01978. No gene is listed for this step.
(3) (S)-3-Hydroxy-3-methylglutaryl-CoA <=> Acetoacetate + Acetyl-CoA. Reaction R01360 (FTW19_05620), as in step 8 of module M00036.
(4) Acetoacetate <=> (R)-3-Hydroxybutanoate. (R)-3-Hydroxybutanoate + NAD+ <=> Acetoacetate + NADH + H+ (R01361, EC 1.1.1.30). Catalysed by 3-hydroxybutyrate dehydrogenase: FTW19_13545.
(5) From the product of step 3: Acetoacetate <=> Acetone. Reaction R01366. No gene is listed for this step.

## Guanine ribonucleotide degradation, GMP => Urate (module M00959, partly present)
(1) GMP <=> Guanosine. Reaction R01227. No gene is listed for this step.
(2) Guanosine <=> Guanine. Guanosine + Orthophosphate <=> Guanine + alpha-D-Ribose 1-phosphate (R02147, EC 2.4.2.1). Catalysed by purine-nucleoside phosphorylase: FTW19_11465; purine-nucleoside/S-methyl-5'-thioadenosine phosphorylase / adenosine deaminase: pgeF.
(3) Guanine <=> Xanthine. Guanine + H2O <=> Xanthine + Ammonia (R01676, EC 3.5.4.3). Catalysed by guanine deaminase: FTW19_00695.
(4) Xanthine <=> Urate. Reaction R02103 (FTW19_01465, FTW19_02155, FTW19_01470, FTW19_02150, FTW19_01475, FTW19_02145), as in step 1 of module M00546.

## Thiamine salvage pathway, HMP/HET => TMP (module M00899, partly present)
(1) 5-(2-Hydroxyethyl)-4-methylthiazole <=> 4-Methyl-5-(2-phosphooxyethyl)thiazole. Reaction R04448. No gene is listed for this step.
(2) New starting compound: 4-Amino-5-hydroxymethyl-2-methylpyrimidine <=> 4-Amino-2-methyl-5-(phosphooxymethyl)pyrimidine. ATP + 4-Amino-5-hydroxymethyl-2-methylpyrimidine <=> ADP + 4-Amino-2-methyl-5-(phosphooxymethyl)pyrimidine (R03471, EC 2.7.1.49). Catalysed by hydroxymethylpyrimidine/phosphomethylpyrimidine kinase: thiD.
(3) 4-Amino-2-methyl-5-(phosphooxymethyl)pyrimidine <=> 4-Amino-5-hydroxymethyl-2-methylpyrimidine diphosphate. Reaction R04509 (thiD), as in step 7 of module M00895.
(4) 4-Amino-5-hydroxymethyl-2-methylpyrimidine diphosphate + 4-Methyl-5-(2-phosphooxyethyl)thiazole <=> Thiamin monophosphate. 4-Amino-5-hydroxymethyl-2-methylpyrimidine diphosphate + 4-Methyl-5-(2-phosphooxyethyl)thiazole <=> Diphosphate + Thiamin monophosphate (R03223, EC 2.5.1.3). Catalysed by thiamine-phosphate pyrophosphorylase: thiE.

## Polyamine biosynthesis, arginine => agmatine => putrescine => spermidine (module M00133, partly present)
(1) L-Arginine <=> Agmatine. L-Arginine <=> Agmatine + CO2 (R00566, EC 4.1.1.19). Catalysed by arginine decarboxylase: FTW19_25325.
(2) Agmatine <=> Putrescine. Reaction R01157. No gene is listed for this step.
(3) New starting compound: S-Adenosyl-L-methionine <=> S-Adenosylmethioninamine. Reaction R00178. No gene is listed for this step.
(4) S-Adenosylmethioninamine + Putrescine <=> Spermidine. S-Adenosylmethioninamine + Putrescine <=> 5'-Methylthioadenosine + Spermidine (R01920, EC 2.5.1.16). Catalysed by spermidine synthase: FTW19_15050.

## Pectin degradation (module M00081, partly present)
(1) Pectin <=> Pectate. Pectin + n H2O <=> n Methanol + Pectate (R02362, EC 3.1.1.11). Catalysed by pectinesterase: FTW19_10190, FTW19_24485.
(2) Pectate <=> Digalacturonate. Pectate + H2O <=> Digalacturonate + Pectate (R02360, EC 3.2.1.15). Catalysed by polygalacturonase: FTW19_10180.
(3) Digalacturonate <=> D-Galacturonate. Reaction R07413. No gene is listed for this step.

## Glycogen degradation, glycogen => glucose-6P (module M00855, partly present)
(1) Starch <=> D-Glucose 1-phosphate. Starch + Orthophosphate <=> Amylose + D-Glucose 1-phosphate (R02111, EC 2.4.1.1). Catalysed by glycogen phosphorylase: glgP (FTW19_01630); 4-alpha-glucanotransferase: malQ (FTW19_12670).
(2) D-Glucose 1-phosphate <=> D-Glucose 6-phosphate (R08639, EC 5.4.2.2). Catalysed by phosphoglucomutase: FTW19_11415.

## GDP-DDmanHep biosynthesis, sedoheptulose-7P => GDP-DDmanHep (module M01028, partly present)
(1) Sedoheptulose 7-phosphate <=> D-glycero-alpha-D-manno-Heptose 7-phosphate (R09769, EC 5.3.1.28). Catalysed by D-sedoheptulose 7-phosphate isomerase: FTW19_12970.
(2) D-glycero-alpha-D-manno-Heptose 7-phosphate <=> D-glycero-alpha-D-manno-Heptose 1,7-bisphosphate. Reaction R09770. No gene is listed for this step.
(3) D-glycero-alpha-D-manno-Heptose 1,7-bisphosphate <=> D-glycero-alpha-D-manno-Heptose 1-phosphate. D-glycero-alpha-D-manno-Heptose 1,7-bisphosphate + H2O <=> D-glycero-alpha-D-manno-Heptose 1-phosphate + Orthophosphate (R09771, EC 3.1.3.83). Catalysed by D-glycero-D-manno-heptose 1,7-bisphosphate phosphatase: FTW19_04435.
(4) D-glycero-alpha-D-manno-Heptose 1-phosphate <=> GDP-D-glycero-alpha-D-manno-heptose. Reaction R09772. No gene is listed for this step.

## GDP-Man biosynthesis, Fru-6P => GDP-Man (module M01000, partly present)
(1) D-Fructose 6-phosphate <=> D-Mannose 6-phosphate. D-Mannose 6-phosphate <=> D-Fructose 6-phosphate (R00772, EC 5.3.1.8). Catalysed by mannose-6-phosphate isomerase: FTW19_24060.
(2) D-Mannose 6-phosphate <=> D-Mannose 1-phosphate. Reaction R01818. No gene is listed for this step.
(3) D-Mannose 1-phosphate <=> GDP-mannose. GTP + D-Mannose 1-phosphate <=> Diphosphate + GDP-mannose (R00885, EC 2.7.7.13). Catalysed by mannose-1-phosphate guanylyltransferase: FTW19_05675, FTW19_19030.

## Further reactions
* (S)-3-Hydroxyhexadecanoyl-CoA <=> 3-Oxopalmitoyl-CoA. (S)-3-Hydroxyhexadecanoyl-CoA + NAD+ <=> 3-Oxopalmitoyl-CoA + NADH + H+ (R04737, EC 1.1.1.35). Catalysed by 3-hydroxyacyl-CoA dehydrogenase: FTW19_09470.
* 3-Oxopalmitoyl-CoA <=> Tetradecanoyl-CoA + Acetyl-CoA. Tetradecanoyl-CoA + Acetyl-CoA <=> CoA + 3-Oxopalmitoyl-CoA (R03991, EC 2.3.1.16). Catalysed by acetyl-CoA acyltransferase: FTW19_09475.
* (S)-3-Hydroxytetradecanoyl-CoA <=> 3-Oxotetradecanoyl-CoA. (S)-3-Hydroxytetradecanoyl-CoA + NAD+ <=> 3-Oxotetradecanoyl-CoA + NADH (R04739, EC 1.1.1.35). Catalysed by 3-hydroxyacyl-CoA dehydrogenase: FTW19_09470.
* 3-Oxotetradecanoyl-CoA <=> Lauroyl-CoA + Acetyl-CoA. Lauroyl-CoA + Acetyl-CoA <=> CoA + 3-Oxotetradecanoyl-CoA (R03858, EC 2.3.1.16). Catalysed by acetyl-CoA acyltransferase: FTW19_09475.
* (S)-3-Hydroxydodecanoyl-CoA <=> 3-Oxododecanoyl-CoA. (S)-3-Hydroxydodecanoyl-CoA + NAD+ <=> 3-Oxododecanoyl-CoA + NADH + H+ (R04741, EC 1.1.1.35). Catalysed by 3-hydroxyacyl-CoA dehydrogenase: FTW19_09470.
* 3-Oxododecanoyl-CoA <=> Decanoyl-CoA + Acetyl-CoA. Decanoyl-CoA + Acetyl-CoA <=> CoA + 3-Oxododecanoyl-CoA (R04742, EC 2.3.1.16). Catalysed by acetyl-CoA acyltransferase: FTW19_09475.
* (S)-Hydroxydecanoyl-CoA <=> 3-Oxodecanoyl-CoA. (S)-Hydroxydecanoyl-CoA + NAD+ <=> 3-Oxodecanoyl-CoA + NADH + H+ (R04743, EC 1.1.1.35). Catalysed by 3-hydroxyacyl-CoA dehydrogenase: FTW19_09470.
* 3-Oxodecanoyl-CoA <=> Octanoyl-CoA + Acetyl-CoA. Octanoyl-CoA + Acetyl-CoA <=> CoA + 3-Oxodecanoyl-CoA (R03778, EC 2.3.1.16). Catalysed by acetyl-CoA acyltransferase: FTW19_09475.
* (S)-3-Hydroxyoctanoyl-CoA <=> 3-Oxooctanoyl-CoA. (S)-3-Hydroxyoctanoyl-CoA + NAD+ <=> 3-Oxooctanoyl-CoA + NADH + H+ (R04745, EC 1.1.1.35). Catalysed by 3-hydroxyacyl-CoA dehydrogenase: FTW19_09470.
* 3-Oxooctanoyl-CoA <=> Hexanoyl-CoA + Acetyl-CoA. Hexanoyl-CoA + Acetyl-CoA <=> CoA + 3-Oxooctanoyl-CoA (R04747, EC 2.3.1.16). Catalysed by acetyl-CoA acyltransferase: FTW19_09475.
* (S)-Hydroxyhexanoyl-CoA <=> 3-Oxohexanoyl-CoA. (S)-Hydroxyhexanoyl-CoA + NAD+ <=> 3-Oxohexanoyl-CoA + NADH + H+ (R04748, EC 1.1.1.35). Catalysed by 3-hydroxyacyl-CoA dehydrogenase: FTW19_09470.
* 3-Oxohexanoyl-CoA <=> Butanoyl-CoA + Acetyl-CoA. Acetyl-CoA + Butanoyl-CoA <=> CoA + 3-Oxohexanoyl-CoA (R01177, EC 2.3.1.16, 2.3.1.9). Catalysed by acetyl-CoA C-acetyltransferase: FTW19_05595, FTW19_20155; acetyl-CoA acyltransferase: FTW19_09475.
* Crotonoyl-CoA <=> (S)-3-Hydroxybutanoyl-CoA. (S)-3-Hydroxybutanoyl-CoA <=> Crotonoyl-CoA + H2O (R03026, EC 4.2.1.150). Catalysed by short-chain-enoyl-CoA hydratase: FTW19_13325.
* (S)-3-Hydroxybutanoyl-CoA <=> Acetoacetyl-CoA. (S)-3-Hydroxybutanoyl-CoA + NAD+ <=> Acetoacetyl-CoA + NADH + H+ (R01975, EC 1.1.1.35). Catalysed by 3-hydroxyacyl-CoA dehydrogenase: FTW19_09470.
* 3-Oxopropanoate <=> 3-Hydroxypropanoate. 3-Hydroxypropanoate + NADP+ <=> 3-Oxopropanoate + NADPH + H+ (R09289, EC 1.1.1.-). Catalysed by 3-hydroxy acid dehydrogenase / malonic semialdehyde reductase: FTW19_07450.
* Catechol <=> 2-Hydroxymuconate semialdehyde. Catechol + Oxygen <=> 2-Hydroxymuconate semialdehyde (R00816, EC 1.13.11.2). Catalysed by catechol 2,3-dioxygenase: FTW19_15505.
* 2-Hydroxymuconate <=> gamma-Oxalocrotonate (R03966, EC 5.3.2.6). Catalysed by 4-oxalocrotonate tautomerase: FTW19_21395.
* 2-Hydroxy-2,4-pentadienoate <=> 4-Hydroxy-2-oxopentanoate. 2-Hydroxy-2,4-pentadienoate + H2O <=> 4-Hydroxy-2-oxopentanoate (R02601, EC 4.2.1.80). Catalysed by 2-keto-4-pentenoate hydratase: FTW19_19800.
* 4-Methylcatechol <=> 2-Hydroxy-5-methyl-cis,cis-muconic semialdehyde. 4-Methylcatechol + Oxygen <=> 2-Hydroxy-5-methyl-cis,cis-muconic semialdehyde (R05295, EC 1.13.11.2). Catalysed by catechol 2,3-dioxygenase: FTW19_15505.
* 2-Hydroxy-5-methyl-cis,cis-muconate <=> 2-Oxo-5-methyl-cis-muconate (R05389, EC 5.3.2.6). Catalysed by 4-oxalocrotonate tautomerase: FTW19_21395.
* 3-Oxo-OPC8-CoA <=> OPC6-CoA. OPC6-CoA + Acetyl-CoA <=> CoA + 3-Oxo-OPC8-CoA (R07891, EC 2.3.1.16). Catalysed by acetyl-CoA acyltransferase: FTW19_09475.
* 3-Oxo-OPC6-CoA <=> OPC4-CoA. OPC4-CoA + Acetyl-CoA <=> CoA + 3-Oxo-OPC6-CoA (R07895, EC 2.3.1.16). Catalysed by acetyl-CoA acyltransferase: FTW19_09475.
* 3-Oxo-OPC4-CoA <=> (+)-7-Isojasmonic acid CoA. (+)-7-Isojasmonic acid CoA + Acetyl-CoA <=> CoA + 3-Oxo-OPC4-CoA (R07899, EC 2.3.1.16). Catalysed by acetyl-CoA acyltransferase: FTW19_09475.
* Acetoacetyl-CoA <=> (R)-3-Hydroxybutanoyl-CoA. (R)-3-Hydroxybutanoyl-CoA + NADP+ <=> Acetoacetyl-CoA + NADPH + H+ (R01977, EC 1.1.1.36). Catalysed by acetoacetyl-CoA reductase: FTW19_20150.
* 2-Oxoglutarate <=> L-Glutamate. L-Glutamate + NADP+ + H2O <=> 2-Oxoglutarate + Ammonia + NADPH + H+ (R00248, EC 1.4.1.3). Catalysed by glutamate dehydrogenase (NAD(P)+): FTW19_07375.
* 5'-Methylthioadenosine <=> 5-Methylthio-D-ribose. 5'-Methylthioadenosine + H2O <=> Adenine + 5-Methylthio-D-ribose (R01401, EC 3.2.2.9). Catalysed by adenosylhomocysteine nucleosidase: FTW19_15265.
* 5'-Methylthioadenosine <=> S-Methyl-5-thio-D-ribose 1-phosphate. 5'-Methylthioadenosine + Orthophosphate <=> Adenine + S-Methyl-5-thio-D-ribose 1-phosphate (R01402, EC 2.4.2.28). Catalysed by 5'-methylthioadenosine phosphorylase: mtnP (FTW19_18825); purine-nucleoside/S-methyl-5'-thioadenosine phosphorylase / adenosine deaminase: pgeF.
* S-Methyl-5-thio-D-ribose 1-phosphate <=> S-Methyl-5-thio-D-ribulose 1-phosphate (R04420, EC 5.3.1.23). Catalysed by methylthioribose-1-phosphate isomerase: mtnA (FTW19_12485).
* Geranylgeranyl diphosphate <=> Prephytoene diphosphate. 2 Geranylgeranyl diphosphate <=> Diphosphate + Prephytoene diphosphate (R02065, EC 2.5.1.32). Catalysed by 15-cis-phytoene synthase: FTW19_15735.
* Prephytoene diphosphate <=> 15-cis-Phytoene. Prephytoene diphosphate <=> Diphosphate + 15-cis-Phytoene (R04218, EC 2.5.1.32). Catalysed by 15-cis-phytoene synthase: FTW19_15735.
* trans-Anhydromevalonate 5-phosphate <=> Isopentenyl phosphate. trans-Anhydromevalonate 5-phosphate <=> Isopentenyl phosphate + CO2 (R12895, EC 4.1.1.126). Catalysed by flavin prenyltransferase: FTW19_16855.
* D-Fructose 6-phosphate <=> D-Fructose 1,6-bisphosphate. ATP + D-Fructose 6-phosphate <=> ADP + D-Fructose 1,6-bisphosphate (R00756, EC 2.7.1.11). Catalysed by ATP-dependent phosphofructokinase / diphosphate-dependent phosphofructokinase: FTW19_03850.
* (5S,6S)-6-Amino-5-hydroxycyclohexa-1,3-diene-1-carboxylate <=> (1R,6S)-6-Amino-5-oxocyclohex-2-ene-1-carboxylate (R09707, EC 5.3.3.17). Catalysed by trans-2,3-dihydro-3-hydroxyanthranilate isomerase: FTW19_08725.
* 5-Oxopentanoate <=> Glutarate. 5-Oxopentanoate + NAD+ + H2O <=> Glutarate + NADH + H+ (R02401, EC 1.2.1.20). Catalysed by succinate-semialdehyde dehydrogenase / glutarate-semialdehyde dehydrogenase: FTW19_00735, FTW19_13245.
* Glutaryl-CoA <=> Crotonoyl-CoA. Glutaryl-CoA + Electron-transferring flavoprotein <=> Crotonoyl-CoA + Reduced electron-transferring flavoprotein + CO2 (R02488, EC 1.3.8.6). Catalysed by glutaryl-CoA dehydrogenase: FTW19_13310.
* (1R,6R)-6-Hydroxy-2-succinylcyclohexa-2,4-diene-1-carboxylate <=> 2-Succinylbenzoate. 2-Succinylbenzoate + H2O <=> (1R,6R)-6-Hydroxy-2-succinylcyclohexa-2,4-diene-1-carboxylate (R04031, EC 4.2.1.113). Catalysed by o-succinylbenzoate synthase: menC (FTW19_18475).
* Delta1-Piperideine-2-carboxylate <=> L-Pipecolate. L-Pipecolate + NADP+ <=> Delta1-Piperideine-2-carboxylate + NADPH + H+ (R02203, EC 1.5.1.21). Catalysed by delta1-piperideine-2-carboxylate reductase: FTW19_05755.
* L-2-Aminoadipate 6-semialdehyde <=> L-2-Aminoadipate (R13037). Catalysed by L-aminoadipate-semialdehyde dehydrogenase: FTW19_08000.
* 2-Phosphoglycolate <=> Glycolate. 2-Phosphoglycolate + H2O <=> Glycolate + Orthophosphate (R01334, EC 3.1.3.18). Catalysed by phosphoglycolate phosphatase: FTW19_15980.
* Glycolate + Oxygen <=> Glyoxylate + Hydrogen peroxide (R00475, EC 1.1.3.15). Catalysed by glycolate dehydrogenase FAD-linked subunit: FTW19_19765; glycolate dehydrogenase FAD-binding subunit: FTW19_19770; glycolate dehydrogenase iron-sulfur subunit: FTW19_19775.
* D-Ribulose 1-phosphate <=> Glycerone phosphate. D-Ribulose 1-phosphate <=> Glycerone phosphate + Glycolaldehyde (R12696, EC 4.1.2.17). Catalysed by L-fuculose-phosphate aldolase: FTW19_16400.
* Demethylmenaquinol <=> Menaquinol. Demethylmenaquinol + S-Adenosyl-L-methionine <=> Menaquinol + S-Adenosyl-L-homocysteine (R09736, EC 2.1.1.163). Catalysed by demethylmenaquinone methyltransferase / 2-methoxy-6-polyprenyl-1,4-benzoquinol methylase: ubiE (FTW19_06350).
* 4-Hydroxybenzoate + all-trans-Polyprenyl diphosphate <=> 4-Hydroxy-3-polyprenylbenzoate. all-trans-Polyprenyl diphosphate + 4-Hydroxybenzoate <=> 4-Hydroxy-3-polyprenylbenzoate + Diphosphate (R05000, EC 2.5.1.39). Catalysed by 4-hydroxybenzoate polyprenyltransferase: FTW19_19655.
* 4-Hydroxy-3-polyprenylbenzoate <=> 2-Polyprenylphenol. 2-Polyprenylphenol + CO2 <=> 4-Hydroxy-3-polyprenylbenzoate (R04985, EC 4.1.1.98). Catalysed by 4-hydroxy-3-polyprenylbenzoate decarboxylase: FTW19_16865; flavin prenyltransferase: FTW19_16855.
* 2-Methoxy-6-all-trans-polyprenyl-1,4-benzoquinol <=> 5-Methoxy-2-methyl-3-(all-trans-polyprenyl)benzene-1,4-diol. S-Adenosyl-L-methionine + 2-Methoxy-6-all-trans-polyprenyl-1,4-benzoquinol <=> S-Adenosyl-L-homocysteine + 5-Methoxy-2-methyl-3-(all-trans-polyprenyl)benzene-1,4-diol (R09737, EC 2.1.1.201). Catalysed by demethylmenaquinone methyltransferase / 2-methoxy-6-polyprenyl-1,4-benzoquinol methylase: ubiE.
* Xylitol <=> D-Xylulose. Xylitol + NAD+ <=> D-Xylulose + NADH + H+ (R01896, EC 1.1.1.14). Catalysed by L-iditol 2-dehydrogenase: FTW19_00550, FTW19_15260, FTW19_15745.
* D-Xylulose <=> D-Xylulose 5-phosphate. ATP + D-Xylulose <=> ADP + D-Xylulose 5-phosphate (R01639, EC 2.7.1.17). Catalysed by xylulokinase: xylB (FTW19_09130).
* Cob(II)yrinate a,c diamide <=> Adenosyl cobyrinate a,c diamide. 2 ATP + 2 Cob(II)yrinate a,c diamide + [Reduced NADPH---hemoprotein reductase] <=> 2 Triphosphate + 2 Adenosyl cobyrinate a,c diamide + [Oxidized NADPH---hemoprotein reductase] (R12184, EC 2.5.1.17). Catalysed by cob(I)alamin adenosyltransferase: cobO (FTW19_02835).
* Heparan sulfate <=> (GlcA)2 (GlcN)1 (GlcNAc)1 (LIdoA)1 (S)4. Heparan sulfate + H2O <=> Heparan sulfate + G13034 (R07811, EC 3.2.1.166). Catalysed by heparanase: FTW19_21690.
* (GlcA)2 (GlcNAc)1 (S)1 <=> (GlcA)1 (GlcNAc)1 (S)1. G13040 + H2O <=> G09660 + D-Glucuronate (R07818, EC 3.2.1.31). Catalysed by beta-glucuronidase: FTW19_15020.
* (3S)-3-Hydroxyadipyl-CoA <=> 3-Oxoadipyl-CoA. (3S)-3-Hydroxyadipyl-CoA + NAD+ <=> 3-Oxoadipyl-CoA + NADH + H+ (R06941, EC 1.1.1.157). Catalysed by 3-hydroxybutyryl-CoA dehydrogenase: FTW19_12680.
* 3-Oxoadipyl-CoA <=> Succinyl-CoA. Succinyl-CoA + Acetyl-CoA <=> CoA + 3-Oxoadipyl-CoA (R00829, EC 2.3.1.16). Catalysed by acetyl-CoA acyltransferase: FTW19_09475.
* GDP-mannose <=> GDP-L-galactose (R00889, EC 5.1.3.18). Catalysed by GDP-D-mannose 3', 5'-epimerase: FTW19_24155.
* Oxaloacetate <=> L-Aspartate. L-Aspartate + 2-Oxoglutarate <=> Oxaloacetate + L-Glutamate (R00355, EC 2.6.1.1). Catalysed by aspartate aminotransferase: FTW19_19035.
* N-Acetyl-L-citrulline <=> L-Citrulline. N-Acetyl-L-citrulline + H2O <=> Acetate + L-Citrulline (R09107, EC 3.5.1.16). Catalysed by acetylornithine deacetylase: FTW19_15250, argE.
* Anthraniloyl-CoA <=> 2-Methylquinolin-4-ol. Anthraniloyl-CoA + 2 Malonyl-CoA <=> 2-Methylquinolin-4-ol + 3 CO2 + 3 CoA (R12049, EC 2.3.1.-). Catalysed by acyl carrier protein: FTW19_04760, FTW19_08140, FTW19_23075.
* Indoleglycerol phosphate <=> Indole. Indoleglycerol phosphate <=> Indole + D-Glyceraldehyde 3-phosphate (R02340, EC 4.2.1.20). Catalysed by tryptophan synthase alpha chain: FTW19_01735; tryptophan synthase beta chain: trpB.
* Acetate <=> Acetyl phosphate. ATP + Acetate <=> ADP + Acetyl phosphate (R00315, EC 2.7.2.1). Catalysed by acetate kinase: FTW19_02755.
* Acetate <=> Acetyl-CoA. ATP + Acetate + CoA <=> AMP + Diphosphate + Acetyl-CoA (R00235, EC 6.2.1.1). Catalysed by acetyl-CoA synthetase: acs (FTW19_08530).
* 5,10-Methylenetetrahydrofolate <=> 5-Methyltetrahydrofolate. 5-Methyltetrahydrofolate + NAD+ <=> 5,10-Methylenetetrahydrofolate + NADH + H+ (R07168, EC 1.5.1.54). Catalysed by methionine synthase / methylenetetrahydrofolate reductase (NADH): FTW19_24320.
* D-Galactonate <=> 2-Dehydro-3-deoxy-D-galactonate. D-Galactonate <=> 2-Dehydro-3-deoxy-D-galactonate + H2O (R03033, EC 4.2.1.6). Catalysed by galactonate dehydratase: dgoD (FTW19_22455).
